AGORA2 Escherichia coli P0304799 3: Tetrahydrobiopterin metabolism
Organism: Escherichia coli P0304799 3
3 reactions and 2 genes.

1. 6, 7-Dihydropteridine Reductase (DHPR), EC 1.5.1.34
   6,7-dihydrobiopterin + H+ + NADH → NAD+ + 5,6,7,8-tetrahydrobiopterin  (cytosol)
   Genes: ECP03047993_RS06185

2. GTP Cyclohydrolase I (GTPCI), EC 3.5.4.16
   GTP + H2O → 7,8-dihydroneopterin 3-triphosphate(4-) + Formate + H+  (cytosol)
   Genes: 1125651.3.2820_1.peg

3. NADPH:6, 7-Dihydropteridine Oxidoreductase Ec:1.5.1.34 (r0398)
   6,7-dihydrobiopterin + H+ + NADPH → NADP+ + 5,6,7,8-tetrahydrobiopterin  (cytosol)
   Genes: ECP03047993_RS06185